AGORA2 Pseudomonas putida B6 2: Phenylalanine metabolism
Organism: Pseudomonas putida B6 2
21 reactions and 42 genes.
Reactions are grouped by the subsystem they have in other AGORA2 strains.

- D-Erythrose 4-phosphate + H2O + Phosphoenolpyruvate -> 2-Dehydro-3-deoxy-D-arabino-heptonate 7-phosphate + phosphate in the cytoplasm. 3-deoxy-D-arabino-heptulosonate 7-phosphate synthetase (EC 4.1.2.15), encoded by KKK_RS18315 and (KKK_RS16180 or KKK_RS13405) and unknown gene.
- 2-Dehydro-3-deoxy-D-arabino-heptonate 7-phosphate -> 3-Dehydroquinate + phosphate in the cytoplasm. 3-dehydroquinate synthase (EC 4.2.3.4), encoded by KKK_RS24475.
- 3-Dehydroquinate -> 3-Dehydroshikimate + H2O in the cytoplasm. 3-dehydroquinate dehydratase, irreversible (EC 4.2.1.10), encoded by KKK_RS03730 or KKK_RS15770 or KKK_RS13560.
- 3-Dehydroshikimate + H+ + NADPH <-> NADP+ + Shikimate in the cytoplasm. shikimate dehydrogenase (EC 1.1.1.25), encoded by KKK_RS14990 or KKK_RS02665 or KKK_RS13565 or KKK_RS15775 or KKK_RS06220.
- ATP + Shikimate -> ADP + H+ + Shikimate 5-phosphate in the cytoplasm. shikimate kinase (EC 2.7.1.71), encoded by 1081940.5.5105_1.peg.
- Phosphoenolpyruvate + Shikimate 5-phosphate <-> 5-O-(1-Carboxyvinyl)-3-phosphoshikimate + phosphate in the cytoplasm. 3-phosphoshikimate 1-carboxyvinyltransferase (EC 2.5.1.19), encoded by 1081940.5.4164_23.peg.
- 5-O-(1-Carboxyvinyl)-3-phosphoshikimate -> chorismate + phosphate in the cytoplasm. chorismate synthase (EC 4.2.3.5), encoded by 1081940.5.4114_9.peg.
- chorismate -> Prephenate in the cytoplasm. chorismate mutase (EC 5.4.99.5), encoded by 1081940.5.4165_10_13.peg.
- L-Arogenate + Oxaloacetate <-> L-aspartate + Prephenate in the cytoplasm. L-arogenate:2-oxoglutarate aminotransferase (EC 2.6.1.57), encoded by 1081940.5.1005_20.peg or 1081940.5.1144_21.peg or 1081940.5.2098_21.peg or 1081940.5.2128_21.peg or 1081940.5.2244_21.peg or 1081940.5.3144_21.peg or 1081940.5.3306_21.peg or 1081940.5.3355_16.peg or 1081940.5.4012_16.peg or 1081940.5.4073_21.peg or 1081940.5.494_21.peg or 1081940.5.5339_21.peg or 1081940.5.5440_21.peg or 1081940.5.5669_21.peg or 1081940.5.891_21.peg.
- H+ + Prephenate -> CO2 + H2O + keto-phenylpyruvate in the cytoplasm. prephenate dehydratase (EC 4.2.1.51), encoded by 1081940.5.4165_10_13.peg.
- 2-Oxoglutarate + L-phenylalanine <-> L-glutamate + keto-phenylpyruvate in the cytoplasm. Phenylalanine Transaminase (EC 2.6.1.1, 2.6.1.42, 2.6.1.5, 2.6.1.57, 2.6.1.58, 2.6.1.9), encoded by 1081940.5.1005_20.peg or 1081940.5.1144_21.peg or 1081940.5.2098_21.peg or 1081940.5.2128_21.peg or 1081940.5.2244_21.peg or 1081940.5.3144_21.peg or 1081940.5.3306_21.peg or 1081940.5.3355_16.peg or 1081940.5.4012_16.peg or 1081940.5.4073_21.peg or 1081940.5.494_21.peg or 1081940.5.5339_21.peg or 1081940.5.5440_21.peg or 1081940.5.5669_21.peg or 1081940.5.891_21.peg.
- O2 + keto-phenylpyruvate -> 2-Hydroxyphenylacetate + CO2 in the cytoplasm. Phenylpyruvate:Oxygen Oxidoreductase (Hydroxylating, Decarboxylating) (EC 1.13.11.27), encoded by KKK_RS08615 or KKK_RS15185.
- cis-3-(3-carboxyethenyl)-3,5-cyclohexadiene-1,2-diol + NAD+ -> 2,3-dihydroxicinnamic acid + H+ + NADH in the cytoplasm. 2,3-dihydroxycinnamate dehydrogenase (EC 1.3.1.87), encoded by KKK_RS20590.
- cis-3-(3-carboxyethyl)-3,5-cyclohexadiene-1,2-diol + NAD+ -> 3-(2,3-Dihydroxyphenyl)propanoate + H+ + NADH in the cytoplasm. 2,3-dihydroxyphenylpropionate dehydrogenase (EC 1.3.1.87), encoded by KKK_RS20590.
- H2O + 2-Oxopent-4-enoate -> 4-Hydroxy-2-oxopentanoate in the cytoplasm. 2-oxopent-4-enoate hydratase (EC 4.2.1.80), encoded by KKK_RS03885 or KKK_RS07065.
- 4-Hydroxy-2-oxopentanoate -> Acetaldehyde + Pyruvate in the cytoplasm. 4-hydroxy-2-oxopentanoate aldolase (EC 4.1.3.39), encoded by KKK_RS20700 or KKK_RS20615.
- ATP + CoA + phenylacetate -> AMP + phenylacetyl-CoA(4-) + Diphosphate in the cytoplasm. Phenylacetate Coenzyme A Ligase (EC 6.2.1.30), encoded by KKK_RS12425.
- O2 + L-phenylalanine + 5,6,7,8-tetrahydrobiopterin -> 6,7-dihydrobiopterin + H2O + L-tyrosine in the cytoplasm. L-Phenylalanine,tetrahydrobiopterin:oxygen oxidoreductase (EC 1.14.16.1), encoded by KKK_RS10285.
- O2 + L-phenylalanine + 5,6,7,8-tetrahydrobiopterin -> 4a-hydroxytetrahydrobiopterin + L-tyrosine in the cytoplasm. L-Phenylalanine, Tetrahydrobiopterin:Oxygen Oxidoreductase (4-Hydroxylating), encoded by KKK_RS10285.
- H+ + L-phenylalanine -> CO2 + 2-phenylethanamine in the cytoplasm. L-Phenylalanine Carboxy-Lyase (EC 4.1.1.28, 4.1.1.53), encoded by KKK_RS15195.
- Pyrroloquinoline-quinone + Quinate -> 3-Dehydroquinate + Reduced pyrroloquinoline-quinone in the cytoplasm. Quinate:pyrroloquinoline-quinone 5-oxidoreductase (EC 1.1.99.25), encoded by KKK_RS14695.

Genes: 1081940.5.4165_10_13.peg, 1081940.5.4114_9.peg, KKK_RS18315, KKK_RS16180, KKK_RS13405, KKK_RS20590, KKK_RS24475, KKK_RS03730, KKK_RS15770, KKK_RS13560, KKK_RS20700, KKK_RS20615, 1081940.5.1005_20.peg, 1081940.5.1144_21.peg, 1081940.5.2098_21.peg, 1081940.5.2128_21.peg, 1081940.5.2244_21.peg, 1081940.5.3144_21.peg, 1081940.5.3306_21.peg, 1081940.5.3355_16.peg, 1081940.5.4012_16.peg, 1081940.5.4073_21.peg, 1081940.5.494_21.peg, 1081940.5.5339_21.peg, 1081940.5.5440_21.peg, 1081940.5.5669_21.peg, 1081940.5.891_21.peg, KKK_RS03885, KKK_RS07065, KKK_RS12425, KKK_RS10285, KKK_RS15195, KKK_RS08615, KKK_RS15185, 1081940.5.4164_23.peg, KKK_RS14695, KKK_RS14990, KKK_RS02665, KKK_RS13565, KKK_RS15775, KKK_RS06220, 1081940.5.5105_1.peg